One subsystem of AGORA 1.03 Fusobacterium necrophorum D12, a genome-scale metabolic model of Fusobacterium necrophorum D12: 51 reactions and 18 genes.

1. Adenylate Kinase, EC 2.7.4.3
   AMP + ATP ⇌ 2 ADP  (cytosol)
   Genes: 556263.3.peg.1669

2. Adentylate Kinase (GTP), EC 2.7.4.10, 2.7.4.4
   AMP + GTP ⇌ ADP + GDP  (cytosol)
   Genes: 556263.3.peg.1669

3. ADPribose Diphosphatase, EC 3.6.1.13
   ADPribose + H2O → AMP + 2 H+ + alpha-D-Ribose 5-phosphate  (cytosol)
   Genes: 556263.3.peg.1968

4. Adenylosuccinate Synthase, EC 6.3.4.4
   L-aspartate(1-) + GTP + IMP → N6-(1,2-Dicarboxyethyl)-AMP + GDP + 2 H+ + phosphate  (cytosol)
   Genes: 556263.3.peg.1142

5. 3, 5-Bisphosphate Nucleotidase, EC 3.1.3.7, 3.1.3.97
   H2O + adenosine 3,5-bismonophosphate(4-) → AMP + phosphate  (cytosol)

6. ATPcytidine 5-Phosphotransferase, EC 2.7.1.213, 2.7.1.48
   ATP + Cytidine → ADP + CMP + H+  (cytosol)
   Genes: 556263.3.peg.1433

7. cytidine kinase (GTP), EC 2.7.1.213, 2.7.1.48
   Cytidine + GTP → CMP + GDP + H+  (cytosol)
   Genes: 556263.3.peg.1433

8. Cytidylate Kinase (CMP), EC 2.7.4.14, 2.7.4.25
   ATP + CMP ⇌ ADP + CDP  (cytosol)
   Genes: 556263.3.peg.1139 or 556263.3.peg.836

9. adenylate kinase (CTP)
   AMP + CTP ⇌ ADP + CDP  (cytosol)
   Genes: 556263.3.peg.1669

10. Nucleoside-Diphosphate Kinase (ATP:CDP), EC 2.7.4.6
   ATP + CDP ⇌ ADP + CTP  (cytosol)

11. ribonucleoside-triphosphate reductase (CTP), EC 1.17.4.2
   CTP + Reduced thioredoxin → dCTP + H2O + Oxidized thioredoxin  (cytosol)
   Genes: 556263.3.peg.1378

12. adenylate kinase (dCTP)
   AMP + dCTP ⇌ ADP + dCDP  (cytosol)
   Genes: 556263.3.peg.1669

13. Cytidylate Kinase (dCMP), EC 2.7.4.13, 2.7.4.14, 2.7.4.25
   ATP + dCMP ⇌ ADP + dCDP  (cytosol)
   Genes: 556263.3.peg.1139 or 556263.3.peg.836

14. Nucleoside-Diphosphate Kinase (ATP:dCDP), EC 2.7.4.6
   ATP + dCDP ⇌ ADP + dCTP  (cytosol)

15. Ribonucleoside-Diphosphate Reductase (CDP), EC 1.17.4.1
   CDP + Reduced thioredoxin → dCDP + H2O + Oxidized thioredoxin  (cytosol)
   Genes: 556263.3.peg.502 and 556263.3.peg.503

16. Deoxyguanylate Kinase (dGMP:ATP), EC 2.7.4.12, 2.7.4.13, 2.7.4.8
   ATP + dGMP ⇌ ADP + dGDP  (cytosol)
   Genes: 556263.3.peg.262

17. adenylate kinase (dGTP)
   AMP + dGTP ⇌ ADP + dGDP  (cytosol)
   Genes: 556263.3.peg.1669

18. Nucleoside-Diphosphate Kinase (ATP:dGDP), EC 2.7.4.6
   ATP + dGDP ⇌ ADP + dGTP  (cytosol)

19. Nucleoside triphosphate tripolyhydrolase, EC 3.1.5.1
   dGTP + H2O → Deoxyguanosine + triphosphate(5-)  (cytosol)
   Genes: 556263.3.peg.128

20. adenylate kinase (Inorganic triphosphate), EC 2.7.4.3
   AMP + triphosphate(5-) ⇌ ADP + Diphosphate  (cytosol)
   Genes: 556263.3.peg.1669

21. Deoxyuridine Phosphorylase, EC 2.4.2.1, 2.4.2.2, 2.4.2.3
   Deoxyuridine + phosphate ⇌ 2-Deoxy-D-ribose 1-phosphate + uracil  (cytosol)
   Genes: 556263.3.peg.398 or 556263.3.peg.495

22. IMP Dehydrogenase, EC 1.1.1.205
   H2O + IMP + NAD+ → H+ + NADH + Xanthosine 5-phosphate  (cytosol)
   Genes: 556263.3.peg.1682

23. GMP Synthase, EC 6.3.5.2
   ATP + L-glutamine + H2O + Xanthosine 5-phosphate → AMP + L-glutamate(1-) + GMP + 2 H+ + Diphosphate  (cytosol)
   Genes: 556263.3.peg.743

24. Guanylate Kinase (GMP:ATP), EC 2.7.4.8
   ATP + GMP ⇌ ADP + GDP  (cytosol)
   Genes: 556263.3.peg.262

25. guanylate kinase (GMPdATP), EC 2.7.4.8
   dATP + GMP ⇌ dADP + GDP  (cytosol)
   Genes: 556263.3.peg.262

26. adenylate kinase (dATP)
   AMP + dATP ⇌ ADP + dADP  (cytosol)
   Genes: 556263.3.peg.1669

27. Nucleoside-Diphosphate Kinase (ATP:dADP), EC 2.7.4.6
   ATP + dADP ⇌ ADP + dATP  (cytosol)

28. ATP:AMP Phosphotransferase Ec:2.7.4.11
   ATP + dAMP(2-) ⇌ ADP + dADP  (cytosol)
   Genes: 556263.3.peg.1669

29. Nucleoside-Diphosphate Kinase (ATP:GDP), EC 2.7.4.6
   ATP + GDP ⇌ ADP + GTP  (cytosol)

30. Nucleoside-Diphosphate Kinase (ATP:UDP), EC 2.7.4.6
   ATP + UDP ⇌ ADP + UTP  (cytosol)

31. CTP Synthase (NH3), EC 6.3.4.2
   ATP + Ammonium + UTP → ADP + CTP + 2 H+ + phosphate  (cytosol)

32. UTPcytidine 5-phosphotransferase
   Cytidine + UTP → CMP + H+ + UDP  (cytosol)
   Genes: 556263.3.peg.1433

33. ribonucleoside-triphosphate reductase (UTP), EC 1.17.4.2
   Reduced thioredoxin + UTP → dUTP + H2O + Oxidized thioredoxin  (cytosol)
   Genes: 556263.3.peg.1378

34. adenylate kinase (dUTP)
   AMP + dUTP ⇌ ADP + dUDP  (cytosol)
   Genes: 556263.3.peg.1669

35. Nucleoside-Diphosphate Kinase (ATP:dUDP), EC 2.7.4.6
   ATP + dUDP ⇌ ADP + dUTP  (cytosol)

36. ATP:dUMP Phosphotransferase
   ATP + dUMP ⇌ ADP + dUDP  (cytosol)
   Genes: 556263.3.peg.1705

37. Uridine triphosphate:AMP phosphotransferase
   AMP + UTP ⇌ ADP + UDP  (cytosol)
   Genes: 556263.3.peg.1669

38. Purine-Nucleoside Phosphorylase (Adenosine), EC 2.4.2.1
   Adenosine + phosphate ⇌ Adenine + alpha-D-Ribose 1-phosphate  (cytosol)
   Genes: 556263.3.peg.398 or 556263.3.peg.495

39. Purine-Nucleoside Phosphorylase (Xanthosine), EC 2.4.2.-, 2.4.2.1
   phosphate + xanthosine ⇌ alpha-D-Ribose 1-phosphate + Xanthine  (cytosol)
   Genes: 556263.3.peg.398 or 556263.3.peg.495

40. Ribonucleoside-Diphosphate Reductase (ADP), EC 1.17.4.1
   ADP + Reduced thioredoxin → dADP + H2O + Oxidized thioredoxin  (cytosol)
   Genes: 556263.3.peg.502 and 556263.3.peg.503

41. Ribonucleoside-Diphosphate Reductase (GDP), EC 1.17.4.1
   GDP + Reduced thioredoxin → dGDP + H2O + Oxidized thioredoxin  (cytosol)
   Genes: 556263.3.peg.502 and 556263.3.peg.503

42. Ribonucleoside-Diphosphate Reductase (UDP), EC 1.17.4.1
   Reduced thioredoxin + UDP → dUDP + H2O + Oxidized thioredoxin  (cytosol)
   Genes: 556263.3.peg.502 and 556263.3.peg.503

43. ribonucleoside-triphosphate reductase (ATP), EC 1.17.4.2
   ATP + Reduced thioredoxin → dATP + H2O + Oxidized thioredoxin  (cytosol)
   Genes: 556263.3.peg.1378

44. ribonucleoside-triphosphate reductase (GTP), EC 1.17.4.2
   GTP + Reduced thioredoxin → dGTP + H2O + Oxidized thioredoxin  (cytosol)
   Genes: 556263.3.peg.1378

45. Thymidylate Synthase, EC 2.1.1.45
   dUMP + 5,10-Methylenetetrahydrofolate → 7,8-Dihydrofolate + dTMP  (cytosol)
   Genes: 556263.3.peg.1841

46. DTMP Kinase, EC 2.7.4.12, 2.7.4.13, 2.7.4.9
   ATP + dTMP → ADP + dTDP  (cytosol)
   Genes: 556263.3.peg.1710

47. adenylate kinase (dTTP)
   AMP + dTTP ⇌ ADP + dTDP  (cytosol)
   Genes: 556263.3.peg.1669

48. Nucleoside-Diphosphate Kinase (ATP:dTDP), EC 2.7.4.6
   ATP + dTDP ⇌ ADP + dTTP  (cytosol)

49. UMP Kinase, EC 2.7.4.14, 2.7.4.22, 2.7.4.4
   ATP + UMP ⇌ ADP + UDP  (cytosol)
   Genes: 556263.3.peg.1705

50. ITPcytidine 5-phosphotransferase
   Cytidine + ITP(3-) → CMP + H+ + IDP(3-)  (cytosol)
   Genes: 556263.3.peg.1139 or 556263.3.peg.836

51. Nucleoside-Diphosphate Kinase (ATP:IDP), EC 2.7.4.6
   ATP + IDP(3-) ⇌ ADP + ITP(3-)  (cytosol)

Subsystem: Nucleotide interconversion